# Terpenoid backbone biosynthesis - Chlamydia pneumoniae AR39
KEGG pathway cpa00900
Organism: Chlamydia pneumoniae AR39 (Prokaryotes > Bacteria > Chlamydiota > Chlamydia)
Genes are placed on KEGG's reference pathway by orthology. The organism may not use every step.
Class: Metabolism > Metabolism of terpenoids and polyketides

Terpenoids, also known as isoprenoids, are a large class of natural products consisting of isoprene (C5) units. There are two biosynthetic pathways, the mevalonate pathway and the non-mevalonate pathway or the MEP/DOXP pathway, for the terpenoid building blocks: isopentenyl diphosphate (IPP) and dimethylallyl diphosphate (DMAPP). The action of prenyltransferases then generates higher-order building blocks: geranyl diphosphate (GPP), farsenyl diphosphate (FPP), and geranylgeranyl diphosphate (GGPP), which are the precursors of monoterpenoids (C10), sesquiterpenoids (C15), and diterpenoids (C20), respectively. Condensation of these building blocks gives rise to the precursors of sterols (C30) and carotenoids (C40). The MEP/DOXP pathway is absent in higher animals and fungi, but in green plants the MEP/DOXP and mevalonate pathways co-exist in separate cellular compartments. The MEP/DOXP pathway, operating in the plastids, is responsible for the formation of essential oil monoterpenes and linalyl acetate, some sesquiterpenes, diterpenes, and carotenoids and phytol. The mevalonate pathway, operating in the cytosol, gives rise to triterpenes, sterols, and most sesquiterpenes.

C5 isoprenoid biosynthesis, non-mevalonate pathway (module M00096, partly present):
(1) D-Glyceraldehyde 3-phosphate + Pyruvate <=> 1-Deoxy-D-xylulose 5-phosphate. Pyruvate + D-Glyceraldehyde 3-phosphate <=> 1-Deoxy-D-xylulose 5-phosphate + CO2 (R05636, EC 2.2.1.7). Catalysed by 1-deoxy-D-xylulose-5-phosphate synthase: CP_0790.
(2) 1-Deoxy-D-xylulose 5-phosphate => 2-C-Methyl-D-erythritol 4-phosphate. 2-C-Methyl-D-erythritol 4-phosphate + NADP+ <=> 1-Deoxy-D-xylulose 5-phosphate + NADPH + H+ (R05688, EC 1.1.1.267). Catalysed by 1-deoxy-D-xylulose-5-phosphate reductoisomerase: CP_0415.
(3) 2-C-Methyl-D-erythritol 4-phosphate => 4-(Cytidine 5'-diphospho)-2-C-methyl-D-erythritol. 2-C-Methyl-D-erythritol 4-phosphate + CTP <=> 4-(Cytidine 5'-diphospho)-2-C-methyl-D-erythritol + Diphosphate (R05633, EC 2.7.7.60). Catalysed by 2-C-methyl-D-erythritol 4-phosphate cytidylyltransferase: CP_0169.
(4) 4-(Cytidine 5'-diphospho)-2-C-methyl-D-erythritol => 2-Phospho-4-(cytidine 5'-diphospho)-2-C-methyl-D-erythritol. Reaction R05634. No gene is listed for this step.
(5) 2-Phospho-4-(cytidine 5'-diphospho)-2-C-methyl-D-erythritol => 2-C-Methyl-D-erythritol 2,4-cyclodiphosphate. 2-Phospho-4-(cytidine 5'-diphospho)-2-C-methyl-D-erythritol <=> 2-C-Methyl-D-erythritol 2,4-cyclodiphosphate + CMP (R05637, EC 4.6.1.12). Catalysed by 2-C-methyl-D-erythritol 2,4-cyclodiphosphate synthase: CP_0205.
(6) 2-C-Methyl-D-erythritol 2,4-cyclodiphosphate => 1-Hydroxy-2-methyl-2-butenyl 4-diphosphate. 2-C-Methyl-D-erythritol 2,4-cyclodiphosphate + 2 Reduced ferredoxin <=> 1-Hydroxy-2-methyl-2-butenyl 4-diphosphate + H2O + 2 Oxidized ferredoxin (R08689, EC 1.17.7.1). Catalysed by (E)-4-hydroxy-3-methylbut-2-enyl-diphosphate synthase: CP_0383. Alternatively: 1-Hydroxy-2-methyl-2-butenyl 4-diphosphate + H2O + Oxidized flavodoxin <=> 2-C-Methyl-D-erythritol 2,4-cyclodiphosphate + Reduced flavodoxin (R10859, EC 1.17.7.3). Catalysed by (E)-4-hydroxy-3-methylbut-2-enyl-diphosphate synthase: CP_0383.
(7) 1-Hydroxy-2-methyl-2-butenyl 4-diphosphate => Isopentenyl diphosphate. 1-Hydroxy-2-methyl-2-butenyl 4-diphosphate + 2 Reduced ferredoxin + 2 H+ <=> Isopentenyl diphosphate + 2 Oxidized ferredoxin + H2O (R05884, EC 1.17.7.4). Catalysed by 4-hydroxy-3-methylbut-2-en-1-yl diphosphate reductase: CP_0836.
(8) Isopentenyl diphosphate <=> Dimethylallyl diphosphate. Reaction R01123. No gene is listed for this step.

C10-C20 isoprenoid biosynthesis, bacteria (module M00364, partly present):
(1) Dimethylallyl diphosphate + Isopentenyl diphosphate => Geranyl diphosphate. Dimethylallyl diphosphate + Isopentenyl diphosphate <=> Diphosphate + Geranyl diphosphate (R01658, EC 2.5.1.1). Catalysed by geranylgeranyl diphosphate synthase, type II: CP_1125.
(2) Geranyl diphosphate + Isopentenyl diphosphate => trans,trans-Farnesyl diphosphate. Geranyl diphosphate + Isopentenyl diphosphate <=> Diphosphate + trans,trans-Farnesyl diphosphate (R02003, EC 2.5.1.10). Catalysed by geranylgeranyl diphosphate synthase, type II: CP_1125.
(3) trans,trans-Farnesyl diphosphate + Isopentenyl diphosphate => Geranylgeranyl diphosphate. trans,trans-Farnesyl diphosphate + Isopentenyl diphosphate <=> Diphosphate + Geranylgeranyl diphosphate (R02061, EC 2.5.1.29). Catalysed by geranylgeranyl diphosphate synthase, type II: CP_1125.

Further reactions:
trans-Anhydromevalonate 5-phosphate => Isopentenyl phosphate. trans-Anhydromevalonate 5-phosphate <=> Isopentenyl phosphate + CO2 (R12895, EC 4.1.1.126). Catalysed by flavin prenyltransferase: CP_0497.
1-Hydroxy-2-methyl-2-butenyl 4-diphosphate => Dimethylallyl diphosphate. Dimethylallyl diphosphate + 2 Oxidized ferredoxin + H2O <=> 1-Hydroxy-2-methyl-2-butenyl 4-diphosphate + 2 Reduced ferredoxin + 2 H+ (R08210, EC 1.17.7.4). Catalysed by 4-hydroxy-3-methylbut-2-en-1-yl diphosphate reductase: CP_0836.
trans,trans-Farnesyl diphosphate => di-trans,poly-cis-Undecaprenyl diphosphate. trans,trans-Farnesyl diphosphate + 8 Isopentenyl diphosphate <=> di-trans,poly-cis-Undecaprenyl diphosphate + 8 Diphosphate (R06447, EC 2.5.1.31). Catalysed by undecaprenyl diphosphate synthase: CP_0183.
